A KEGG organism pathway
Organism: Bacillus cereus AH820 (Prokaryotes > Bacteria > Bacilli > Bacillus) (part 4 of 8)
Genes are placed on KEGG's reference pathway by orthology. The organism may not use every step.

[Reaction sequence 49]
1) L-Glutamate <=> L-Glutamyl 5-phosphate. ATP + L-Glutamate <=> ADP + L-Glutamyl 5-phosphate (R00239, EC 2.7.2.11). Catalysed by glutamate 5-kinase: proB (BCAH820_2989).
2) L-Glutamyl 5-phosphate <=> L-Glutamate 5-semialdehyde. L-Glutamate 5-semialdehyde + Orthophosphate + NADP+ <=> L-Glutamyl 5-phosphate + NADPH + H+ (R03313, EC 1.2.1.41). Catalysed by glutamate-5-semialdehyde dehydrogenase: proA (BCAH820_2988).
3) L-Glutamate 5-semialdehyde <=> (S)-1-Pyrroline-5-carboxylate. L-Glutamate 5-semialdehyde <=> (S)-1-Pyrroline-5-carboxylate + H2O (R03314). Non-enzymatic.
4) (S)-1-Pyrroline-5-carboxylate <=> L-Proline. Reaction R01251 (BCAH820_0217, proC1, proC2, proC3), as in step 3 of reaction sequence 46.

[Reaction sequence 50]
1) Pyruvate + Thiamin diphosphate => 2-(alpha-Hydroxyethyl)thiamine diphosphate. Pyruvate + Thiamin diphosphate <=> 2-(alpha-Hydroxyethyl)thiamine diphosphate + CO2 (R00014, EC 1.2.4.1, 2.2.1.6). Catalysed by pyruvate dehydrogenase E1 component subunit alpha: pdhA (BCAH820_3987); pyruvate dehydrogenase E1 component subunit beta: pdhB (BCAH820_3986); acetolactate synthase I/II/III large subunit: alsS, ilvB, ilvB2; acetolactate synthase I/III small subunit: ilvN, BCAH820_1889.
2) 2-(alpha-Hydroxyethyl)thiamine diphosphate + Enzyme N6-(lipoyl)lysine <=> [Dihydrolipoyllysine-residue acetyltransferase] S-acetyldihydrolipoyllysine + Thiamin diphosphate (R03270, EC 1.2.4.1). Catalysed by pyruvate dehydrogenase E1 component subunit alpha: pdhA; pyruvate dehydrogenase E1 component subunit beta: pdhB.
3) [Dihydrolipoyllysine-residue acetyltransferase] S-acetyldihydrolipoyllysine => Acetyl-CoA + Enzyme N6-(dihydrolipoyl)lysine. Acetyl-CoA + Enzyme N6-(dihydrolipoyl)lysine <=> CoA + [Dihydrolipoyllysine-residue acetyltransferase] S-acetyldihydrolipoyllysine (R02569, EC 2.3.1.12). Catalysed by pyruvate dehydrogenase E2 component (dihydrolipoyllysine-residue acetyltransferase): acoC (BCAH820_2777), pdhC (BCAH820_3985).
Alternative to steps 1-3: Pyruvate <=> Acetyl-CoA. Pyruvate + CoA + NAD+ <=> Acetyl-CoA + CO2 + NADH + H+ (R00209, EC 1.2.1.104). Catalysed by pyruvate dehydrogenase E1 component subunit alpha: pdhA; pyruvate dehydrogenase E1 component subunit beta: pdhB; dihydrolipoyl dehydrogenase: acoL, pdhD, bfmbC; pyruvate dehydrogenase E2 component (dihydrolipoyllysine-residue acetyltransferase): acoC, pdhC. Alternatively: 2 Reduced ferredoxin + Acetyl-CoA + CO2 + 2 H+ <=> 2 Oxidized ferredoxin + Pyruvate + CoA (R01196, EC 1.2.7.11). Catalysed by 2-oxoglutarate/2-oxoacid ferredoxin oxidoreductase subunit alpha: BCAH820_3786; 2-oxoglutarate/2-oxoacid ferredoxin oxidoreductase subunit beta: BCAH820_3785.
4) Enzyme N6-(dihydrolipoyl)lysine <=> Enzyme N6-(lipoyl)lysine. Reaction R07618 (acoL, pdhD, bfmbC), as in step 6 of reaction sequence 2.

[Reaction sequence 51]
1) Phosphatidate <=> CDP-diacylglycerol. CTP + Phosphatidate <=> Diphosphate + CDP-diacylglycerol (R01799, EC 2.7.7.41). Catalysed by phosphatidate cytidylyltransferase: cdsA (BCAH820_3834).
2) CDP-diacylglycerol <=> Phosphatidylserine. CDP-diacylglycerol + L-Serine <=> CMP + Phosphatidylserine (R01800, EC 2.7.8.8). Catalysed by CDP-diacylglycerol---serine O-phosphatidyltransferase: pssA (BCAH820_1041), BCAH820_1507.
3) Phosphatidylserine <=> Phosphatidylethanolamine. Phosphatidylserine <=> Phosphatidylethanolamine + CO2 (R02055, EC 4.1.1.65). Catalysed by phosphatidylserine decarboxylase: psd (BCAH820_4360).

[Reaction sequence 52]
1) Carbamoyl phosphate + L-Ornithine <=> L-Citrulline. Carbamoyl phosphate + L-Ornithine <=> Orthophosphate + L-Citrulline (R01398, EC 2.1.3.3). Catalysed by ornithine carbamoyltransferase: argF1 (BCAH820_0408), argF2 (BCAH820_4152).
2) L-Citrulline + L-Aspartate <=> N-(L-Arginino)succinate. ATP + L-Citrulline + L-Aspartate <=> AMP + Diphosphate + N-(L-Arginino)succinate (R01954, EC 6.3.4.5). Catalysed by argininosuccinate synthase: argG (BCAH820_4748).
3) N-(L-Arginino)succinate <=> L-Arginine + Fumarate. N-(L-Arginino)succinate <=> Fumarate + L-Arginine (R01086, EC 4.3.2.1). Catalysed by argininosuccinate lyase: argH1 (BCAH820_3557), argH2 (BCAH820_4747).

[Reaction sequence 53]
1) D-Glucose 6-phosphate <=> 3-Dehydro-D-glucose 6-phosphate. D-Glucose 6-phosphate + NAD+ <=> 3-Dehydro-D-glucose 6-phosphate + NADH + H+ (R10519, EC 1.1.1.361). Catalysed by glucose-6-phosphate 3-dehydrogenase: BCAH820_3271.
2) 3-Dehydro-D-glucose 6-phosphate <=> Kanosamine 6-phosphate. Kanosamine 6-phosphate + 2-Oxoglutarate <=> 3-Dehydro-D-glucose 6-phosphate + L-Glutamate (R10698, EC 2.6.1.104). Catalysed by 3-dehydro-glucose-6-phosphate---glutamate transaminase: BCAH820_3273.
3) Kanosamine 6-phosphate <=> Kanosamine. Kanosamine 6-phosphate + H2O <=> Kanosamine + Orthophosphate (R10547, EC 3.1.3.92). Catalysed by kanosamine-6-phosphate phosphatase: BCAH820_3272.

[Reaction sequence 54]
1) L-Serine <=> O-Acetyl-L-serine. L-Serine + Acetyl-CoA <=> O-Acetyl-L-serine + CoA (R00586, EC 2.3.1.30). Catalysed by serine O-acetyltransferase: cysE (BCAH820_0099).
2) O-Acetyl-L-serine + Hydrogen sulfide <=> L-Cysteine. O-Acetyl-L-serine + Hydrogen sulfide <=> L-Cysteine + Acetate (R00897, EC 2.5.1.47). Catalysed by cysteine synthase: cysK1 (BCAH820_0076), cysK2 (BCAH820_1875).

[Reaction sequence 55 (genes listed for only part of it)]
1) Putrescine <=> N-Acetylputrescine. Reaction R01156. No gene is listed for this step.
2) N-Acetylputrescine <=> N4-Acetylaminobutanal. N-Acetylputrescine + H2O + Oxygen <=> N4-Acetylaminobutanal + Ammonia + Hydrogen peroxide (R04025, EC 1.4.3.4). Catalysed by monoamine oxidase: BCAH820_1960, BCAH820_2053.
3) N4-Acetylaminobutanal <=> 4-Acetamidobutanoate. N4-Acetylaminobutanal + NAD+ + H2O <=> 4-Acetamidobutanoate + NADH + H+ (R05050, EC 1.2.1.3). Catalysed by aldehyde dehydrogenase (NAD+): BCAH820_1374, BCAH820_2837, dhaS (BCAH820_3562).
4) 4-Acetamidobutanoate <=> 4-Aminobutanoate. Reaction R01987. No gene is listed for this step.

[Reaction sequence 56]
1) Acetyl-CoA <=> Acetyl phosphate. Acetyl-CoA + Orthophosphate <=> CoA + Acetyl phosphate (R00230, EC 2.3.1.8). Catalysed by phosphate acetyltransferase: pta (BCAH820_5481).
2) Acetyl phosphate <=> Acetate. ATP + Acetate <=> ADP + Acetyl phosphate (R00315, EC 2.7.2.1). Catalysed by acetate kinase: ackA (BCAH820_4755).

[Reaction sequence 57]
1) UDP-N-acetyl-alpha-D-glucosamine <=> UDP-N-acetyl-D-mannosamine (R00420, EC 5.1.3.14). Catalysed by UDP-N-acetylglucosamine 2-epimerase (non-hydrolysing): BCAH820_5289, BCAH820_5359.
2) UDP-N-acetyl-D-mannosamine <=> UDP-N-acetyl-D-mannosaminouronate. UDP-N-acetyl-D-mannosamine + 2 NAD+ + H2O <=> UDP-N-acetyl-D-mannosaminouronate + 2 NADH + 2 H+ (R03317, EC 1.1.1.336). Catalysed by UDP-N-acetyl-D-mannosaminuronic acid dehydrogenase: BCAH820_5362.

[Reaction sequence 58]
1) UDP-N-acetyl-alpha-D-glucosamine <=> UDP-N-acetyl-2-amino-2-deoxy-D-glucuronate. UDP-N-acetyl-alpha-D-glucosamine + 2 NAD+ + H2O <=> UDP-N-acetyl-2-amino-2-deoxy-D-glucuronate + 2 NADH + 2 H+ (R00421, EC 1.1.1.136). Catalysed by UDP-N-acetyl-D-glucosamine dehydrogenase: BCAH820_0487.
2) UDP-N-acetyl-2-amino-2-deoxy-D-glucuronate <=> UDP-N-acetyl-alpha-D-xylosamine. UDP-N-acetyl-2-amino-2-deoxy-D-glucuronate <=> UDP-N-acetyl-alpha-D-xylosamine + CO2 (R13350, EC 4.1.1.128). Catalysed by UDP-N-acetyl-alpha-D-glucosaminuronate decarboxylase: BCAH820_0488.

[Reaction sequence 59 (genes listed for only part of it)]
1) Palmitoyl-CoA <=> trans-Hexadec-2-enoyl-CoA. Reaction R01279. No gene is listed for this step.
2) trans-Hexadec-2-enoyl-CoA <=> (S)-3-Hydroxyhexadecanoyl-CoA. (S)-3-Hydroxyhexadecanoyl-CoA <=> trans-Hexadec-2-enoyl-CoA + H2O (R04738, EC 4.2.1.17). Catalysed by enoyl-CoA hydratase: BCAH820_4636.
3) (S)-3-Hydroxyhexadecanoyl-CoA <=> 3-Oxopalmitoyl-CoA. (S)-3-Hydroxyhexadecanoyl-CoA + NAD+ <=> 3-Oxopalmitoyl-CoA + NADH + H+ (R04737, EC 1.1.1.35). Catalysed by 3-hydroxyacyl-CoA dehydrogenase: BCAH820_5118.
4) 3-Oxopalmitoyl-CoA <=> Tetradecanoyl-CoA + Acetyl-CoA. Tetradecanoyl-CoA + Acetyl-CoA <=> CoA + 3-Oxopalmitoyl-CoA (R03991, EC 2.3.1.16). Catalysed by acetyl-CoA acyltransferase: BCAH820_5117.
5) Tetradecanoyl-CoA <=> trans-Tetradec-2-enoyl-CoA. Reaction R03990. No gene is listed for this step.
6) trans-Tetradec-2-enoyl-CoA <=> (S)-3-Hydroxytetradecanoyl-CoA. (S)-3-Hydroxytetradecanoyl-CoA <=> trans-Tetradec-2-enoyl-CoA + H2O (R04740, EC 4.2.1.17). Catalysed by enoyl-CoA hydratase: BCAH820_4636.
7) (S)-3-Hydroxytetradecanoyl-CoA <=> 3-Oxotetradecanoyl-CoA. (S)-3-Hydroxytetradecanoyl-CoA + NAD+ <=> 3-Oxotetradecanoyl-CoA + NADH (R04739, EC 1.1.1.35). Catalysed by 3-hydroxyacyl-CoA dehydrogenase: BCAH820_5118.
8) 3-Oxotetradecanoyl-CoA <=> Lauroyl-CoA + Acetyl-CoA. Lauroyl-CoA + Acetyl-CoA <=> CoA + 3-Oxotetradecanoyl-CoA (R03858, EC 2.3.1.16). Catalysed by acetyl-CoA acyltransferase: BCAH820_5117.
9) Lauroyl-CoA <=> 2-trans-Dodecenoyl-CoA. Reaction R03857. No gene is listed for this step.
10) 2-trans-Dodecenoyl-CoA <=> (S)-3-Hydroxydodecanoyl-CoA. (S)-3-Hydroxydodecanoyl-CoA <=> 2-trans-Dodecenoyl-CoA + H2O (R04170, EC 4.2.1.17). Catalysed by enoyl-CoA hydratase: BCAH820_4636.
11) (S)-3-Hydroxydodecanoyl-CoA <=> 3-Oxododecanoyl-CoA. (S)-3-Hydroxydodecanoyl-CoA + NAD+ <=> 3-Oxododecanoyl-CoA + NADH + H+ (R04741, EC 1.1.1.35). Catalysed by 3-hydroxyacyl-CoA dehydrogenase: BCAH820_5118.
12) 3-Oxododecanoyl-CoA <=> Decanoyl-CoA + Acetyl-CoA. Decanoyl-CoA + Acetyl-CoA <=> CoA + 3-Oxododecanoyl-CoA (R04742, EC 2.3.1.16). Catalysed by acetyl-CoA acyltransferase: BCAH820_5117.
13) Decanoyl-CoA <=> trans-Dec-2-enoyl-CoA. Reaction R04754. No gene is listed for this step.
14) trans-Dec-2-enoyl-CoA <=> (S)-Hydroxydecanoyl-CoA. (S)-Hydroxydecanoyl-CoA <=> trans-Dec-2-enoyl-CoA + H2O (R04744, EC 4.2.1.17). Catalysed by enoyl-CoA hydratase: BCAH820_4636.
15) (S)-Hydroxydecanoyl-CoA <=> 3-Oxodecanoyl-CoA. (S)-Hydroxydecanoyl-CoA + NAD+ <=> 3-Oxodecanoyl-CoA + NADH + H+ (R04743, EC 1.1.1.35). Catalysed by 3-hydroxyacyl-CoA dehydrogenase: BCAH820_5118.
16) 3-Oxodecanoyl-CoA <=> Octanoyl-CoA + Acetyl-CoA. Octanoyl-CoA + Acetyl-CoA <=> CoA + 3-Oxodecanoyl-CoA (R03778, EC 2.3.1.16). Catalysed by acetyl-CoA acyltransferase: BCAH820_5117.
17) Octanoyl-CoA <=> trans-Oct-2-enoyl-CoA. Reaction R03777. No gene is listed for this step.
18) trans-Oct-2-enoyl-CoA <=> (S)-3-Hydroxyoctanoyl-CoA. (S)-3-Hydroxyoctanoyl-CoA <=> trans-Oct-2-enoyl-CoA + H2O (R04746, EC 4.2.1.17). Catalysed by enoyl-CoA hydratase: BCAH820_4636.
19) (S)-3-Hydroxyoctanoyl-CoA <=> 3-Oxooctanoyl-CoA. (S)-3-Hydroxyoctanoyl-CoA + NAD+ <=> 3-Oxooctanoyl-CoA + NADH + H+ (R04745, EC 1.1.1.35). Catalysed by 3-hydroxyacyl-CoA dehydrogenase: BCAH820_5118.
20) 3-Oxooctanoyl-CoA <=> Hexanoyl-CoA + Acetyl-CoA. Hexanoyl-CoA + Acetyl-CoA <=> CoA + 3-Oxooctanoyl-CoA (R04747, EC 2.3.1.16). Catalysed by acetyl-CoA acyltransferase: BCAH820_5117.
21) Hexanoyl-CoA <=> trans-Hex-2-enoyl-CoA. Hexanoyl-CoA + FAD <=> trans-Hex-2-enoyl-CoA + FADH2 (R04751, EC 1.3.8.1). Catalysed by butyryl-CoA dehydrogenase: BCAH820_5434.
22) trans-Hex-2-enoyl-CoA <=> (S)-Hydroxyhexanoyl-CoA. Reaction R04749. No gene is listed for this step.
23) (S)-Hydroxyhexanoyl-CoA <=> 3-Oxohexanoyl-CoA. (S)-Hydroxyhexanoyl-CoA + NAD+ <=> 3-Oxohexanoyl-CoA + NADH + H+ (R04748, EC 1.1.1.35). Catalysed by 3-hydroxyacyl-CoA dehydrogenase: BCAH820_5118.
24) 3-Oxohexanoyl-CoA <=> Butanoyl-CoA + Acetyl-CoA. Acetyl-CoA + Butanoyl-CoA <=> CoA + 3-Oxohexanoyl-CoA (R01177, EC 2.3.1.16, 2.3.1.9). Catalysed by acetyl-CoA C-acetyltransferase: BCAH820_3638, BCAH820_4043, BCAH820_5437; acetyl-CoA acyltransferase: BCAH820_5117.
25) Butanoyl-CoA <=> Crotonoyl-CoA. Butanoyl-CoA + FAD <=> FADH2 + Crotonoyl-CoA (R01175, EC 1.3.8.1). Catalysed by butyryl-CoA dehydrogenase: BCAH820_5434.
26) Crotonoyl-CoA <=> (S)-3-Hydroxybutanoyl-CoA. (S)-3-Hydroxybutanoyl-CoA <=> Crotonoyl-CoA + H2O (R03026, EC 4.2.1.150, 4.2.1.17). Catalysed by short-chain-enoyl-CoA hydratase: BCAH820_2564, BCAH820_3042; enoyl-CoA hydratase: BCAH820_4636.
27) (S)-3-Hydroxybutanoyl-CoA <=> Acetoacetyl-CoA. (S)-3-Hydroxybutanoyl-CoA + NAD+ <=> Acetoacetyl-CoA + NADH + H+ (R01975, EC 1.1.1.35). Catalysed by 3-hydroxyacyl-CoA dehydrogenase: BCAH820_5118.
28) Acetoacetyl-CoA <=> Acetyl-CoA. 2 Acetyl-CoA <=> CoA + Acetoacetyl-CoA (R00238, EC 2.3.1.16, 2.3.1.9). Catalysed by acetyl-CoA C-acetyltransferase: BCAH820_3638, BCAH820_4043, BCAH820_5437; acetyl-CoA acyltransferase: BCAH820_5117.

[Reaction sequence 60]
1) L-Glutamate <=> L-Glutamyl-tRNA(Glu). tRNA(Glu) + L-Glutamate + ATP <=> L-Glutamyl-tRNA(Glu) + Diphosphate + AMP (R05578, EC 6.1.1.24). Catalysed by nondiscriminating glutamyl-tRNA synthetase: gltX (BCAH820_0098).
2) L-Glutamyl-tRNA(Glu) <=> (S)-4-Amino-5-oxopentanoate. Reaction R04109 (hemA), as in step 1 of reaction sequence 17.
3) (S)-4-Amino-5-oxopentanoate <=> 5-Aminolevulinate. Reaction R02272 (hemL1, hemL2), as in step 2 of reaction sequence 17.
4) 5-Aminolevulinate <=> Porphobilinogen. Reaction R00036 (hemB), as in step 3 of reaction sequence 17.
5) Porphobilinogen <=> Hydroxymethylbilane. Reaction R00084 (hemC), as in step 4 of reaction sequence 17.
6) Hydroxymethylbilane <=> Uroporphyrinogen III. Reaction R03165 (hemD, BCAH820_2175), as in step 5 of reaction sequence 17.
7) Uroporphyrinogen III <=> Coproporphyrinogen III. Reaction R03197 (hemE), as in step 6 of reaction sequence 17.
8) Coproporphyrinogen III <=> Protoporphyrinogen IX. Coproporphyrinogen III + 2 S-Adenosyl-L-methionine <=> Protoporphyrinogen IX + 2 CO2 + 2 L-Methionine + 2 5'-Deoxyadenosine (R06895, EC 1.3.98.3). Catalysed by oxygen-independent coproporphyrinogen III oxidase: BCAH820_0964, hemN (BCAH820_4339).
9) Protoporphyrinogen IX <=> Protoporphyrin. Protoporphyrinogen IX + 3 Oxygen <=> Protoporphyrin + 3 Hydrogen peroxide (R03222, EC 1.3.3.4). Catalysed by protoporphyrinogen/coproporphyrinogen III oxidase: hemY1, hemY2.
10) Protoporphyrin <=> Heme. Protoporphyrin + Fe2+ <=> Heme + 2 H+ (R00310, EC 4.98.1.1). Catalysed by protoporphyrin/coproporphyrin ferrochelatase: hemH1, hemH2.

[Reaction sequence 61 (genes listed for only part of it)]
1) L-Aspartate <=> 4-Phospho-L-aspartate. Reaction R00480 (dapG1, dapG2), as in step 1 of reaction sequence 10.
2) 4-Phospho-L-aspartate <=> L-Aspartate 4-semialdehyde. Reaction R02291 (asd1, asd2), as in step 2 of reaction sequence 10.
3) L-Aspartate 4-semialdehyde <=> (2S,4S)-4-Hydroxy-2,3,4,5-tetrahydrodipicolinate. Reaction R10147 (dapA1, dapA2), as in step 3 of reaction sequence 10.
4) (2S,4S)-4-Hydroxy-2,3,4,5-tetrahydrodipicolinate <=> 2,3,4,5-Tetrahydrodipicolinate. Reaction R04198 (dapB), as in step 4 of reaction sequence 10. Alternatively: Reaction R04199 (dapB), as in step 4 of reaction sequence 10.
5) 2,3,4,5-Tetrahydrodipicolinate <=> N-Succinyl-2-L-amino-6-oxoheptanedioate. Reaction R04365. No gene is listed for this step.
6) N-Succinyl-2-L-amino-6-oxoheptanedioate <=> N-Succinyl-LL-2,6-diaminoheptanedioate. N-Succinyl-LL-2,6-diaminoheptanedioate + 2-Oxoglutarate <=> N-Succinyl-2-L-amino-6-oxoheptanedioate + L-Glutamate (R04475, EC 2.6.1.17). Catalysed by acetylornithine/N-succinyldiaminopimelate aminotransferase: BCAH820_3023, argD.
7) N-Succinyl-LL-2,6-diaminoheptanedioate <=> LL-2,6-Diaminoheptanedioate. N-Succinyl-LL-2,6-diaminoheptanedioate + H2O <=> Succinate + LL-2,6-Diaminoheptanedioate (R02734, EC 3.5.1.18). Catalysed by succinyl-diaminopimelate desuccinylase: BCAH820_4821.
8) LL-2,6-Diaminoheptanedioate <=> meso-2,6-Diaminoheptanedioate. Reaction R02735 (dapF), as in step 8 of reaction sequence 10.
9) meso-2,6-Diaminoheptanedioate <=> L-Lysine. Reaction R00451 (lysA), as in step 9 of reaction sequence 10.

[Reaction sequence 62 (genes listed for only part of it)]
1) Sulfur-carrier protein <=> Adenylyl-[sulfur-carrier protein]. Sulfur-carrier protein + ATP <=> Adenylyl-[sulfur-carrier protein] + Diphosphate (R07459, EC 2.7.7.73). Catalysed by sulfur carrier protein ThiS adenylyltransferase: BCAH820_0810.
2) Adenylyl-[sulfur-carrier protein] <=> Thiocarboxy-[sulfur-carrier protein]. [Enzyme]-S-sulfanylcysteine + Adenylyl-[sulfur-carrier protein] + Reduced acceptor <=> AMP + Thiocarboxy-[sulfur-carrier protein] + [Enzyme]-cysteine + Acceptor (R07461, EC 2.8.1.4). Catalysed by tRNA uracil 4-sulfurtransferase: thiI (BCAH820_4765).
3) New starting compound: Glycine <=> Iminoglycine. Glycine + Oxygen <=> Iminoglycine + Hydrogen peroxide (R07463, EC 1.4.3.19). Catalysed by glycine oxidase: thiO (BCAH820_0807).
4) 1-Deoxy-D-xylulose 5-phosphate + Iminoglycine + Thiocarboxy-[sulfur-carrier protein] <=> 2-[(2R,5Z)-2-Carboxy-4-methylthiazol-5(2H)-ylidene]ethyl phosphate. 1-Deoxy-D-xylulose 5-phosphate + Iminoglycine + Thiocarboxy-[sulfur-carrier protein] <=> 2-[(2R,5Z)-2-Carboxy-4-methylthiazol-5(2H)-ylidene]ethyl phosphate + Sulfur-carrier protein + 2 H2O (R10247, EC 2.8.1.10). Catalysed by thiazole synthase: thiG (BCAH820_0809).
5) 2-[(2R,5Z)-2-Carboxy-4-methylthiazol-5(2H)-ylidene]ethyl phosphate <=> 2-(2-Carboxy-4-methylthiazol-5-yl)ethyl phosphate (R09977, EC 5.3.99.10). Catalysed by thiazole tautomerase (transcriptional regulator TenI): tenI (BCAH820_0806).
6) New starting compound: Aminoimidazole ribotide <=> 4-Amino-2-methyl-5-(phosphooxymethyl)pyrimidine. Aminoimidazole ribotide + S-Adenosyl-L-methionine <=> 4-Amino-2-methyl-5-(phosphooxymethyl)pyrimidine + 5'-Deoxyadenosine + L-Methionine + Formate + CO (R03472, EC 4.1.99.17). Catalysed by phosphomethylpyrimidine synthase: thiC (BCAH820_5316).
7) 4-Amino-2-methyl-5-(phosphooxymethyl)pyrimidine <=> 4-Amino-5-hydroxymethyl-2-methylpyrimidine diphosphate. Reaction R04509 (thiD1), as in step 3 of reaction sequence 47.
8) 4-Amino-5-hydroxymethyl-2-methylpyrimidine diphosphate + 2-(2-Carboxy-4-methylthiazol-5-yl)ethyl phosphate <=> Thiamin monophosphate. 4-Amino-5-hydroxymethyl-2-methylpyrimidine diphosphate + 2-(2-Carboxy-4-methylthiazol-5-yl)ethyl phosphate <=> Thiamin monophosphate + Diphosphate + CO2 (R10712, EC 2.5.1.3). Catalysed by thiamine-phosphate pyrophosphorylase: thiE.
9) Thiamin monophosphate <=> Thiamin diphosphate. Reaction R00617. No gene is listed for this step.

[Reaction sequence 63]
1) L-Glutamine <=> Carbamoyl phosphate. 2 ATP + L-Glutamine + HCO3- + H2O <=> 2 ADP + Orthophosphate + L-Glutamate + Carbamoyl phosphate (R00575, EC 6.3.5.5). Catalysed by carbamoyl-phosphate synthase large subunit: carB (BCAH820_3900); carbamoyl-phosphate synthase small subunit: BCAH820_3901.
2) Carbamoyl phosphate <=> N-Carbamoyl-L-aspartate. Carbamoyl phosphate + L-Aspartate <=> Orthophosphate + N-Carbamoyl-L-aspartate (R01397, EC 2.1.3.2). Catalysed by aspartate carbamoyltransferase catalytic subunit: pyrB (BCAH820_3903).
3) N-Carbamoyl-L-aspartate <=> (S)-Dihydroorotate. (S)-Dihydroorotate + H2O <=> N-Carbamoyl-L-aspartate (R01993, EC 3.5.2.3). Catalysed by dihydroorotase: pyrC (BCAH820_3902), BCAH820_4960.
4) (S)-Dihydroorotate <=> Orotate. (S)-Dihydroorotate + NAD+ <=> Orotate + H+ + NADH (R01869, EC 1.3.1.14). Catalysed by dihydroorotate dehydrogenase electron transfer subunit: pyrK (BCAH820_3899); dihydroorotate dehydrogenase (NAD+) catalytic subunit: pyrD (BCAH820_3898).
5) Orotate + 5-Phospho-alpha-D-ribose 1-diphosphate <=> Orotidine 5'-phosphate. Orotidine 5'-phosphate + Diphosphate <=> Orotate + 5-Phospho-alpha-D-ribose 1-diphosphate (R01870, EC 2.4.2.10). Catalysed by orotate phosphoribosyltransferase: pyrE (BCAH820_3896).
6) Orotidine 5'-phosphate <=> UMP. Orotidine 5'-phosphate <=> UMP + CO2 (R00965, EC 4.1.1.23). Catalysed by orotidine-5'-phosphate decarboxylase: pyrF (BCAH820_3897).

[Reaction sequence 64 (genes listed for only part of it)]
1) L-Leucine <=> 4-Methyl-2-oxopentanoate. L-Leucine + 2-Oxoglutarate <=> 4-Methyl-2-oxopentanoate + L-Glutamate (R01090, EC 2.6.1.42). Catalysed by branched-chain amino acid aminotransferase: ilvE1, ilvE2.
2) 4-Methyl-2-oxopentanoate + Enzyme N6-(lipoyl)lysine => [Dihydrolipoyllysine-residue (2-methylpropanoyl)transferase] S-(3-methylbutanoyl)dihydrolipoyllysine. 4-Methyl-2-oxopentanoate + Thiamin diphosphate <=> 3-Methyl-1-hydroxybutyl-ThPP + CO2 (R07601, EC 1.2.4.4). Catalysed by 2-oxoisovalerate dehydrogenase E1 component subunit alpha: bfmbAa (BCAH820_4182); 2-oxoisovalerate dehydrogenase E1 component subunit beta: bfmbAb (BCAH820_4181). Then: 3-Methyl-1-hydroxybutyl-ThPP + Enzyme N6-(lipoyl)lysine <=> [Dihydrolipoyllysine-residue (2-methylpropanoyl)transferase] S-(3-methylbutanoyl)dihydrolipoyllysine + Thiamin diphosphate (R07602, EC 1.2.4.4). Catalysed by 2-oxoisovalerate dehydrogenase E1 component subunit alpha: bfmbAa; 2-oxoisovalerate dehydrogenase E1 component subunit beta: bfmbAb.
3) [Dihydrolipoyllysine-residue (2-methylpropanoyl)transferase] S-(3-methylbutanoyl)dihydrolipoyllysine <=> 3-Methylbutanoyl-CoA + Enzyme N6-(dihydrolipoyl)lysine. 3-Methylbutanoyl-CoA + Enzyme N6-(dihydrolipoyl)lysine <=> CoA + [Dihydrolipoyllysine-residue (2-methylpropanoyl)transferase] S-(3-methylbutanoyl)dihydrolipoyllysine (R04097, EC 2.3.1.168). Catalysed by 2-oxoisovalerate dehydrogenase E2 component (dihydrolipoyl transacylase): bfmbB (BCAH820_4180).
4) Enzyme N6-(dihydrolipoyl)lysine <=> Enzyme N6-(lipoyl)lysine. Reaction R07618 (acoL, pdhD, bfmbC), as in step 6 of reaction sequence 2.
5) From the product of step 3: 3-Methylbutanoyl-CoA <=> 3-Methylcrotonyl-CoA. Reaction R04095. No gene is listed for this step.
6) 3-Methylcrotonyl-CoA <=> 3-Methylglutaconyl-CoA. Reaction R04138. No gene is listed for this step.
7) 3-Methylglutaconyl-CoA <=> (S)-3-Hydroxy-3-methylglutaryl-CoA. Reaction R02085. No gene is listed for this step.
8) (S)-3-Hydroxy-3-methylglutaryl-CoA <=> Acetoacetate. (S)-3-Hydroxy-3-methylglutaryl-CoA <=> Acetyl-CoA + Acetoacetate (R01360, EC 4.1.3.4). Catalysed by hydroxymethylglutaryl-CoA lyase: mvaB (BCAH820_2563).

[Reaction sequence 65 (genes listed for only part of it)]
1) L-Tryptophan <=> L-Formylkynurenine. L-Tryptophan + Oxygen <=> L-Formylkynurenine (R00678, EC 1.13.11.11). Catalysed by tryptophan 2,3-dioxygenase: kynA (BCAH820_2759).
2) L-Formylkynurenine <=> L-Kynurenine. L-Formylkynurenine + H2O <=> Formate + L-Kynurenine (R01959, EC 3.5.1.9). Catalysed by arylformamidase: kynB (BCAH820_2760).
3) L-Kynurenine <=> 3-Hydroxy-L-kynurenine. Reaction R01960. No gene is listed for this step.
4) 3-Hydroxy-L-kynurenine <=> 3-Hydroxyanthranilate. 3-Hydroxy-L-kynurenine + H2O <=> 3-Hydroxyanthranilate + L-Alanine (R02668, EC 3.7.1.3). Catalysed by kynureninase: kynU (BCAH820_2761).
5) 3-Hydroxyanthranilate <=> 2-Amino-3-carboxymuconate semialdehyde. Reaction R02665. No gene is listed for this step.
6) 2-Amino-3-carboxymuconate semialdehyde <=> Quinolinate. Quinolinate + H2O <=> 2-Amino-3-carboxymuconate semialdehyde (R04293). Non-enzymatic.
7) Quinolinate <=> Nicotinate D-ribonucleotide. Reaction R03348 (nadC), as in step 3 of reaction sequence 32.
8) Nicotinate D-ribonucleotide <=> Deamino-NAD+. Reaction R03005 (nadD), as in step 4 of reaction sequence 32.
9) Deamino-NAD+ <=> NAD+. Reaction R00189 (nadE), as in step 5 of reaction sequence 32.

[Reaction sequence 66 (genes listed for only part of it)]
1) L-Tyrosine <=> 3-(4-Hydroxyphenyl)pyruvate. L-Tyrosine + 2-Oxoglutarate <=> 3-(4-Hydroxyphenyl)pyruvate + L-Glutamate (R00734, EC 2.6.1.1, 2.6.1.9). Catalysed by aspartate aminotransferase: aspB (BCAH820_1639); histidinol-phosphate aminotransferase: hisC1, hisC2. Alternatively: L-Tyrosine + H2O + Oxygen <=> 3-(4-Hydroxyphenyl)pyruvate + Ammonia + Hydrogen peroxide (R00729, EC 1.4.3.2). Catalysed by L-amino-acid oxidase: BCAH820_1960, BCAH820_2053.
2) 3-(4-Hydroxyphenyl)pyruvate <=> Homogentisate. 3-(4-Hydroxyphenyl)pyruvate + Oxygen <=> Homogentisate + CO2 (R02521, EC 1.13.11.27). Catalysed by 4-hydroxyphenylpyruvate dioxygenase: hppD (BCAH820_0253).
3) Homogentisate <=> 4-Maleylacetoacetate. Homogentisate + Oxygen <=> 4-Maleylacetoacetate (R02519, EC 1.13.11.5). Catalysed by homogentisate 1,2-dioxygenase: BCAH820_0255.
4) 4-Maleylacetoacetate <=> 4-Fumarylacetoacetate. Reaction R03181. No gene is listed for this step.
5) 4-Fumarylacetoacetate <=> Acetoacetate + Fumarate. Reaction R01364. No gene is listed for this step.

[Reaction sequence 67]
1) Sulfate <=> Adenylyl sulfate. ATP + Sulfate <=> Diphosphate + Adenylyl sulfate (R00529, EC 2.7.7.4). Catalysed by sulfate adenylyltransferase: sat (BCAH820_1513).
2) Adenylyl sulfate <=> 3'-Phosphoadenylyl sulfate. ATP + Adenylyl sulfate <=> ADP + 3'-Phosphoadenylyl sulfate (R00509, EC 2.7.1.25). Catalysed by adenylylsulfate kinase: cysC (BCAH820_1514).
3) 3'-Phosphoadenylyl sulfate <=> Sulfite. Thioredoxin + 3'-Phosphoadenylyl sulfate <=> Thioredoxin disulfide + Sulfite + Adenosine 3',5'-bisphosphate (R02021, EC 1.8.4.8). Catalysed by phosphoadenosine phosphosulfate reductase: cysH (BCAH820_1512).
4) Sulfite <=> Hydrogen sulfide. Hydrogen sulfide + 3 NADP+ + 3 H2O <=> Sulfite + 3 NADPH + 3 H+ (R00858, EC 1.8.1.2). Catalysed by sulfite reductase (NADPH) flavoprotein alpha-component: BCAH820_4875.

[Reaction sequence 68]
1) Nitrate <=> Nitrite. Nitrite + Acceptor + H2O <=> Nitrate + Reduced acceptor (R00798, EC 1.7.99.-). Catalysed by nitrate reductase / nitrite oxidoreductase, alpha subunit: narG (BCAH820_2158); nitrate reductase / nitrite oxidoreductase, beta subunit: narH (BCAH820_2159); nitrate reductase gamma subunit: narI (BCAH820_2161).
2) Nitrite <=> Ammonia. Ammonia + 2 H2O + 6 Oxidized ferredoxin <=> Nitrite + 6 Reduced ferredoxin + 6 H+ (R00790, EC 1.7.7.1). Catalysed by ferredoxin-nitrite reductase: BCAH820_1515. Alternatively: Ammonia + 3 NAD+ + 2 H2O <=> Nitrite + 3 NADH + 3 H+ (R00787, EC 1.7.1.4). Catalysed by nitrite reductase [NAD(P)H] small subunit: nirD (BCAH820_2176); nitrite reductase [NAD(P)H] large subunit: nirB (BCAH820_2177). Alternatively: Ammonia + 3 NADP+ + 2 H2O <=> Nitrite + 3 NADPH + 3 H+ (R00789, EC 1.7.1.4). Catalysed by nitrite reductase [NAD(P)H] small subunit: nirD; nitrite reductase [NAD(P)H] large subunit: nirB.

[Reaction sequence 69 (genes listed for only part of it)]
1) AMP <=> IMP. Reaction R00181. No gene is listed for this step.
2) IMP <=> Inosine. IMP + H2O <=> Inosine + Orthophosphate (R01126, EC 3.1.3.5). Catalysed by 5'-nucleotidase: BCAH820_4124; 5'-nucleotidase / UDP-sugar diphosphatase: BCAH820_3171.
3) From the substrate of step 1: AMP <=> Adenosine. AMP + H2O <=> Adenosine + Orthophosphate (R00183, EC 3.1.3.5). Catalysed by 5'-nucleotidase: BCAH820_4124; 5'-nucleotidase / UDP-sugar diphosphatase: BCAH820_3171.
4) Adenosine <=> Inosine. Adenosine + H2O <=> Inosine + Ammonia (R01560, EC 3.5.4.4). Catalysed by purine-nucleoside/S-methyl-5'-thioadenosine phosphorylase / adenosine deaminase: BCAH820_3915.
5) Inosine <=> Hypoxanthine. Inosine + Orthophosphate <=> Hypoxanthine + alpha-D-Ribose 1-phosphate (R01863, EC 2.4.2.1). Catalysed by purine-nucleoside phosphorylase: BCAH820_4110; purine-nucleoside phosphorylase: deoD (BCAH820_1555); purine-nucleoside/S-methyl-5'-thioadenosine phosphorylase / adenosine deaminase: BCAH820_3915.
6) Hypoxanthine <=> Xanthine. Reaction R01768 or R01769. No gene is listed for this step.
7) Xanthine <=> Urate. Reaction R02103 or R02107. No gene is listed for this step.

[Reaction sequence 70 (genes listed for only part of it)]
1) L-Glutamate <=> 4-Aminobutanoate. Reaction R00261. No gene is listed for this step.
2) 4-Aminobutanoate <=> Succinate semialdehyde. 4-Aminobutanoate + 2-Oxoglutarate <=> Succinate semialdehyde + L-Glutamate (R01648, EC 2.6.1.19). Catalysed by 4-aminobutyrate aminotransferase / (S)-3-amino-2-methylpropionate transaminase / 5-aminovalerate transaminase: gabT (BCAH820_0357).
3) Succinate semialdehyde <=> Succinate. Succinate semialdehyde + NAD+ + H2O <=> Succinate + NADH + H+ (R00713, EC 1.2.1.16). Catalysed by succinate-semialdehyde dehydrogenase / glutarate-semialdehyde dehydrogenase: gabD (BCAH820_0359). Alternatively: Succinate semialdehyde + NADP+ + H2O <=> Succinate + NADPH + H+ (R00714, EC 1.2.1.16, 1.2.1.79). Catalysed by succinate-semialdehyde dehydrogenase / glutarate-semialdehyde dehydrogenase: gabD.

[Reaction sequence 71 (genes listed for only part of it)]
1) Pyruvate <=> (R)-2-Methylmalate. Reaction R07399. No gene is listed for this step.
2) (R)-2-Methylmalate <=> 2-Methylmaleate. (R)-2-Methylmalate <=> 2-Methylmaleate + H2O (R03896, EC 4.2.1.35). Catalysed by 3-isopropylmalate/(R)-2-methylmalate dehydratase large subunit: leuC; 3-isopropylmalate/(R)-2-methylmalate dehydratase small subunit: leuD.
3) 2-Methylmaleate <=> D-erythro-3-Methylmalate. 2-Methylmaleate + H2O <=> D-erythro-3-Methylmalate (R03898, EC 4.2.1.35). Catalysed by 3-isopropylmalate/(R)-2-methylmalate dehydratase large subunit: leuC; 3-isopropylmalate/(R)-2-methylmalate dehydratase small subunit: leuD.
4) D-erythro-3-Methylmalate <=> 2-Oxobutanoate. 2-Oxobutanoate + CO2 + NADH + H+ <=> D-erythro-3-Methylmalate + NAD+ (R00994, EC 1.1.1.85). Catalysed by 3-isopropylmalate dehydrogenase: leuB.

[Reaction sequence 72 (genes listed for only part of it)]
1) 3-Phospho-D-glycerate <=> 3-Phosphonooxypyruvate. 3-Phospho-D-glycerate + NAD+ <=> 3-Phosphonooxypyruvate + NADH + H+ (R01513, EC 1.1.1.95). Catalysed by D-3-phosphoglycerate dehydrogenase / 2-oxoglutarate reductase: BCAH820_3298.
2) 3-Phosphonooxypyruvate <=> O-Phospho-L-serine. O-Phospho-L-serine + 2-Oxoglutarate <=> 3-Phosphonooxypyruvate + L-Glutamate (R04173, EC 2.6.1.52). Catalysed by phosphoserine aminotransferase: serC (BCAH820_3299).
3) O-Phospho-L-serine <=> L-Serine. Reaction R00582. No gene is listed for this step.

[Reaction sequence 73 (genes listed for only part of it)]
1) Triacylglycerol <=> 1,2-Diacyl-sn-glycerol. Triacylglycerol + H2O <=> 1,2-Diacyl-sn-glycerol + Fatty acid (R02250, EC 3.1.1.3). Catalysed by triacylglycerol lipase: BCAH820_2624, BCAH820_4974.
2) 1,2-Diacyl-sn-glycerol <=> 1-Acylglycerol. 1,2-Diacyl-sn-glycerol + H2O <=> 1-Acylglycerol + Fatty acid (R02687, EC 3.1.1.3). Catalysed by triacylglycerol lipase: BCAH820_2624, BCAH820_4974.
3) 1-Acylglycerol <=> Glycerol. Reaction R01351. No gene is listed for this step.

Name of this pathway: Metabolic pathways - Bacillus cereus AH820
KEGG pathway bcu01100
